Metabolic pathways - Cebus imitator (Panamanian white-faced capuchin) (part 6 of 15)
KEGG pathway cimi01100
Organism: Cebus imitator (Panamanian white-faced capuchin) (Eukaryotes > Animals > Mammals > Primates)
Projected from a reference pathway through KEGG orthologs, so not all of it need apply to this organism.

Creatine pathway (module M00047, complete in this genome)
Step 4: Phosphocreatine <=> Creatinine. Phosphocreatine <=> Creatinine + Orthophosphate (R07420). Non-enzymatic.

Conjugated bile acid biosynthesis, cholate => taurocholate/glycocholate (module M00106, complete in this genome)
Step 1: Cholic acid <=> Choloyl-CoA. ATP + Cholic acid + CoA <=> AMP + Diphosphate + Choloyl-CoA (R02794, EC 6.2.1.7). Catalysed by solute carrier family 27 (fatty acid transporter), member 5: SLC27A5.
Step 2: Choloyl-CoA <=> Taurocholate. Choloyl-CoA + Taurine <=> CoA + Taurocholate (R03720, EC 2.3.1.65). Catalysed by bile acid-CoA:amino acid N-acyltransferase: BAAT.
Step 3: From the product of step 1: Choloyl-CoA <=> Glycocholate. Choloyl-CoA + Glycine <=> CoA + Glycocholate (R03718, EC 2.3.1.65). Catalysed by bile acid-CoA:amino acid N-acyltransferase: BAAT.

Proline biosynthesis, glutamate => proline (module M00015, complete in this genome)
Step 1: L-Glutamate <=> L-Glutamyl 5-phosphate. ATP + L-Glutamate <=> ADP + L-Glutamyl 5-phosphate (R00239, EC 2.7.2.11). Catalysed by delta-1-pyrroline-5-carboxylate synthetase: ALDH18A1 (108295729).
Step 2: L-Glutamyl 5-phosphate <=> L-Glutamate 5-semialdehyde. L-Glutamate 5-semialdehyde + Orthophosphate + NADP+ <=> L-Glutamyl 5-phosphate + NADPH + H+ (R03313, EC 1.2.1.41). Catalysed by delta-1-pyrroline-5-carboxylate synthetase: ALDH18A1.
Step 3: L-Glutamate 5-semialdehyde <=> (S)-1-Pyrroline-5-carboxylate. L-Glutamate 5-semialdehyde <=> (S)-1-Pyrroline-5-carboxylate + H2O (R03314). Non-enzymatic.
Step 4: (S)-1-Pyrroline-5-carboxylate <=> L-Proline. Reaction R01251 (PYCR3, PYCR1, PYCR2), as in step 3 of module M00972.

Acylglycerol degradation (module M00098, complete in this genome)
Step 1: Triacylglycerol <=> 1,2-Diacyl-sn-glycerol. Triacylglycerol + H2O <=> 1,2-Diacyl-sn-glycerol + Fatty acid (R02250, EC 3.1.1.3). Catalysed by bile salt-stimulated lipase: CEL (108295411), 108295412; patatin-like phospholipase domain-containing protein 3: PNPLA3 (108305011); pancreatic triacylglycerol lipase: PNLIP (108314772); pancreatic lipase-related protein 1: PNLIPRP1 (108314771); pancreatic lipase-related protein 2: 108314770; pancreatic lipase-related protein 3: PNLIPRP3 (108314773); gastric triacylglycerol lipase: LIPF (108290332); patatin-like phospholipase domain-containing protein 2: PNPLA2 (108288767); hepatic triacylglycerol lipase: LIPC (108306812); endothelial lipase: LIPG (108305102).
Step 2: 1,2-Diacyl-sn-glycerol <=> 1-Acylglycerol. 1,2-Diacyl-sn-glycerol + H2O <=> 1-Acylglycerol + Fatty acid (R02687, EC 3.1.1.3). Catalysed by bile salt-stimulated lipase: CEL, 108295412; patatin-like phospholipase domain-containing protein 3: PNPLA3; pancreatic triacylglycerol lipase: PNLIP; pancreatic lipase-related protein 1: PNLIPRP1; pancreatic lipase-related protein 2: 108314770; pancreatic lipase-related protein 3: PNLIPRP3; gastric triacylglycerol lipase: LIPF; patatin-like phospholipase domain-containing protein 2: PNPLA2; hepatic triacylglycerol lipase: LIPC; endothelial lipase: LIPG.
Step 3: 1-Acylglycerol <=> Glycerol. 1-Acylglycerol + H2O <=> Glycerol + Fatty acid (R01351, EC 3.1.1.23). Catalysed by acylglycerol lipase: MGLL (108291539); abhydrolase domain-containing protein 16A: ABHD16A (108299841).

Propanoyl-CoA metabolism, propanoyl-CoA => succinyl-CoA (module M00741, complete in this genome)
Step 1: Propanoyl-CoA <=> (S)-Methylmalonyl-CoA. ATP + Propanoyl-CoA + HCO3- <=> ADP + Orthophosphate + (S)-Methylmalonyl-CoA (R01859, EC 6.4.1.3). Catalysed by propionyl-CoA carboxylase alpha subunit: PCCA (108286006); propionyl-CoA carboxylase beta subunit: 108304206.
Step 2: (S)-Methylmalonyl-CoA <=> (R)-Methylmalonyl-CoA. (R)-Methylmalonyl-CoA <=> (S)-Methylmalonyl-CoA (R02765, EC 5.1.99.1). Catalysed by methylmalonyl-CoA/ethylmalonyl-CoA epimerase: MCEE (108299627).
Step 3: (R)-Methylmalonyl-CoA <=> Succinyl-CoA (R00833, EC 5.4.99.2). Catalysed by methylmalonyl-CoA mutase: MMUT (108314082).

UDP-Glc biosynthesis, Glc => UDP-Glc (module M00549, complete in this genome)
Step 1: alpha-D-Glucose <=> alpha-D-Glucose 6-phosphate. Reaction R01786 (HK2, HK3, HK1, HKDC1, GCK), as in step 1 of module M00001.
Step 2: alpha-D-Glucose 6-phosphate <=> D-Glucose 1-phosphate. D-Glucose 1-phosphate <=> alpha-D-Glucose 6-phosphate (R00959, EC 5.4.2.2). Catalysed by phosphoglucomutase: PGM1 (108313241); phosphoglucomutase / phosphopentomutase: PGM2 (108303465).
Step 3: D-Glucose 1-phosphate <=> UDP-glucose. UTP + D-Glucose 1-phosphate <=> Diphosphate + UDP-glucose (R00289, EC 2.7.7.9). Catalysed by UTP--glucose-1-phosphate uridylyltransferase: UGP2 (108299715).

Betaine biosynthesis, choline => betaine (module M00555, complete in this genome)
Step 1: Choline <=> Betaine aldehyde. Choline + Acceptor <=> Betaine aldehyde + Reduced acceptor (R01025, EC 1.1.99.1). Catalysed by choline dehydrogenase: CHDH (108299483).
Step 2: Betaine aldehyde <=> Betaine. Betaine aldehyde + NAD+ + H2O <=> Betaine + NADH + 2 H+ (R02565, EC 1.2.1.8). Catalysed by aldehyde dehydrogenase family 7 member A1: ALDH7A1, 108301874. Alternatively: Betaine aldehyde + NADP+ + H2O <=> Betaine + NADPH + 2 H+ (R02566, EC 1.2.1.8). Catalysed by aldehyde dehydrogenase family 7 member A1: ALDH7A1, 108301874.

Glycosphingolipid biosynthesis, ganglio series, LacCer => GT3 (module M00069, complete in this genome)
Step 1: Lactosylceramide <=> GM3. CMP-N-acetylneuraminate + Lactosylceramide <=> CMP + GM3 (R05937, EC 2.4.3.9). Catalysed by lactosylceramide alpha-2,3-sialyltransferase (sialyltransferase 9): ST3GAL5 (108309994).
Step 2: GM3 <=> GD3. CMP-N-acetylneuraminate + GM3 <=> CMP + GD3 (R05940, EC 2.4.3.8). Catalysed by alpha-N-acetylneuraminate alpha-2,8-sialyltransferase (sialyltransferase 8A): ST8SIA1 (108300261).
Step 3: GD3 <=> GT3. CMP-N-acetylneuraminate + GD3 <=> CMP + GT3 (R05947, EC 2.4.3.8). Catalysed by alpha-N-acetyl-neuraminate alpha-2,8-sialyltransferase (sialyltransferase 8E): ST8SIA5 (108305138); alpha-N-acetylneuraminate alpha-2,8-sialyltransferase (sialyltransferase 8A): ST8SIA1.

Phosphatidylcholine (PC) biosynthesis, choline => PC (module M00090, complete in this genome)
Step 1: Choline <=> Choline phosphate. ATP + Choline <=> ADP + Choline phosphate (R01021, EC 2.7.1.32). Catalysed by choline/ethanolamine kinase: CHKB (108286843), CHKA (108310172).
Step 2: Choline phosphate <=> CDP-choline. CTP + Choline phosphate <=> Diphosphate + CDP-choline (R01890, EC 2.7.7.15). Catalysed by choline-phosphate cytidylyltransferase: PCYT1B (108294574), PCYT1A (108312836).
Step 3: CDP-choline <=> Phosphatidylcholine. CDP-choline + 1,2-Diacyl-sn-glycerol <=> CMP + Phosphatidylcholine (R01321, EC 2.7.8.2). Catalysed by diacylglycerol cholinephosphotransferase: CHPT1 (108294685); choline/ethanolamine phosphotransferase: CEPT1 (108283145).

Phosphatidylcholine (PC) biosynthesis, PE => PC (module M00091, complete in this genome)
Step 1: Phosphatidylethanolamine <=> Phosphatidyl-N-methylethanolamine. S-Adenosyl-L-methionine + Phosphatidylethanolamine <=> S-Adenosyl-L-homocysteine + Phosphatidyl-N-methylethanolamine (R02056, EC 2.1.1.17). Catalysed by phosphatidylethanolamine/phosphatidyl-N-methylethanolamine N-methyltransferase: PEMT (108293492).
Step 2: Phosphatidyl-N-methylethanolamine <=> Phosphatidyl-N-dimethylethanolamine. S-Adenosyl-L-methionine + Phosphatidyl-N-methylethanolamine <=> S-Adenosyl-L-homocysteine + Phosphatidyl-N-dimethylethanolamine (R03424, EC 2.1.1.71). Catalysed by phosphatidylethanolamine/phosphatidyl-N-methylethanolamine N-methyltransferase: PEMT.
Step 3: Phosphatidyl-N-dimethylethanolamine <=> Phosphatidylcholine. S-Adenosyl-L-methionine + Phosphatidyl-N-dimethylethanolamine <=> S-Adenosyl-L-homocysteine + Phosphatidylcholine (R01320, EC 2.1.1.71). Catalysed by phosphatidylethanolamine/phosphatidyl-N-methylethanolamine N-methyltransferase: PEMT.

Phosphatidylethanolamine (PE) biosynthesis, ethanolamine => PE (module M00092, complete in this genome)
Step 1: Ethanolamine <=> Ethanolamine phosphate. ATP + Ethanolamine <=> ADP + Ethanolamine phosphate (R01468, EC 2.7.1.82). Catalysed by ethanolamine kinase: ETNK1 (108300265), ETNK2 (108302024); choline/ethanolamine kinase: CHKB, CHKA.
Step 2: Ethanolamine phosphate <=> CDP-ethanolamine. CTP + Ethanolamine phosphate <=> Diphosphate + CDP-ethanolamine (R02038, EC 2.7.7.14). Catalysed by ethanolamine-phosphate cytidylyltransferase: PCYT2 (108301647).
Step 3: CDP-ethanolamine <=> Phosphatidylethanolamine. CDP-ethanolamine + 1,2-Diacyl-sn-glycerol <=> CMP + Phosphatidylethanolamine (R02057, EC 2.7.8.1). Catalysed by ethanolaminephosphotransferase: SELENOI (108315892); choline/ethanolamine phosphotransferase: CEPT1.

Glycogen biosynthesis, glucose-1P => glycogen/starch (module M00854, complete in this genome)
Step 1: D-Glucose 1-phosphate <=> UDP-glucose. Reaction R00289 (UGP2), as in step 3 of module M00549.
Step 2: UDP-glucose <=> Amylose. UDP-glucose + Amylose <=> UDP + Amylose (R00292, EC 2.4.1.11). Catalysed by glycogen synthase: GYS1 (108283908), GYS2 (108300247); glycogenin: GYG2 (108296270), GYG1 (108300867).
Step 3: From the substrate of step 1: D-Glucose 1-phosphate <=> ADP-glucose. Reaction R00948. No gene is listed for this step.
Step 4: ADP-glucose <=> Amylose. Reaction R02421. No gene is listed for this step.
Step 5: Amylose <=> Starch (R02110, EC 2.4.1.18). Catalysed by 1,4-alpha-glucan branching enzyme: GBE1 (108312209).

Lipoic acid biosynthesis, animals and bacteria, octanoyl-ACP => dihydrolipoyl-H => dihydrolipoyl-E2 (module M00883, complete in this genome)
Step 1: Octanoyl-[acp] <=> [Glycine cleavage system H]-N6-octanoyl-L-lysine. Octanoyl-[acp] + Glycine cleavage system H <=> [Glycine cleavage system H]-N6-octanoyl-L-lysine + Acyl-carrier protein (R12428, EC 2.3.1.181). Catalysed by lipoyl(octanoyl) transferase 2: LIPT2 (108307576).
Step 2: [Glycine cleavage system H]-N6-octanoyl-L-lysine <=> Dihydrolipoylprotein. [Glycine cleavage system H]-N6-octanoyl-L-lysine + [Fe-S] cluster scaffold protein carrying a [4Fe-4S]2+ cluster + 2 S-Adenosyl-L-methionine + 2 Reduced [2Fe-2S] ferredoxin + 8 H+ <=> Dihydrolipoylprotein + [Fe-S] cluster scaffold protein + 2 Hydrogen sulfide + 4 Fe2+ + 2 L-Methionine + 2 5'-Deoxyadenosine + 2 Oxidized [2Fe-2S] ferredoxin (R12424, EC 2.8.1.8). Catalysed by lipoyl synthase: LIAS (108303438), 108304756.
Step 3: Dihydrolipoylprotein <=> Enzyme N6-(dihydrolipoyl)lysine. Dihydrolipoylprotein + Lipoyl-carrier protein E2 <=> Glycine cleavage system H + Enzyme N6-(dihydrolipoyl)lysine (R12432, EC 2.3.1.204). Catalysed by lipoyltransferase 1: LIPT1 (108301006).

Betaine metabolism, animals, betaine => glycine (module M00974, complete in this genome)
Step 1: Betaine <=> N,N-Dimethylglycine. Betaine + L-Homocysteine <=> N,N-Dimethylglycine + L-Methionine (R02821, EC 2.1.1.5). Catalysed by betaine-homocysteine S-methyltransferase: BHMT (108303778).
Step 2: N,N-Dimethylglycine <=> Sarcosine. N,N-Dimethylglycine + Tetrahydrofolate + Electron-transferring flavoprotein <=> Sarcosine + 5,10-Methylenetetrahydrofolate + Reduced electron-transferring flavoprotein (R01565, EC 1.5.8.4). Catalysed by dimethylglycine dehydrogenase: DMGDH (108303776).
Step 3: Sarcosine <=> Glycine. Sarcosine + Tetrahydrofolate + Electron-transferring flavoprotein <=> Glycine + 5,10-Methylenetetrahydrofolate + Reduced electron-transferring flavoprotein (R00611, EC 1.5.8.3). Catalysed by sarcosine dehydrogenase: SARDH (108292304).

GDP-Man biosynthesis, Man => GDP-Man (module M01015, complete in this genome)
Step 1: D-Mannose <=> D-Mannose 6-phosphate. ATP + D-Mannose <=> ADP + D-Mannose 6-phosphate (R01326, EC 2.7.1.1). Catalysed by hexokinase: HK2, HK3, HK1, HKDC1.
Step 2: D-Mannose 6-phosphate <=> D-Mannose 1-phosphate (R01818, EC 5.4.2.8). Catalysed by phosphomannomutase: PMM1 (108290492), PMM2 (108308068).
Step 3: D-Mannose 1-phosphate <=> GDP-mannose. GTP + D-Mannose 1-phosphate <=> Diphosphate + GDP-mannose (R00885, EC 2.7.7.13). Catalysed by mannose-1-phosphate guanylyltransferase: GMPPB (108285629), GMPPA (108309109).

GABA biosynthesis, eukaryotes, putrescine => GABA (module M00135, complete in this genome)
Step 1: Putrescine <=> N-Acetylputrescine. Reaction R01156. No gene is listed for this step.
Step 2: N-Acetylputrescine <=> N4-Acetylaminobutanal. N-Acetylputrescine + H2O + Oxygen <=> N4-Acetylaminobutanal + Ammonia + Hydrogen peroxide (R04025, EC 1.4.3.4). Catalysed by monoamine oxidase: MAOB (108285070), MAOA (108285071).
Step 3: N4-Acetylaminobutanal <=> 4-Acetamidobutanoate. N4-Acetylaminobutanal + NAD+ + H2O <=> 4-Acetamidobutanoate + NADH + H+ (R05050, EC 1.2.1.3). Catalysed by aldehyde dehydrogenase (NAD+): ALDH3A2 (108293488), ALDH2 (108313968), ALDH1B1 (108314299); aldehyde dehydrogenase family 9 member A1: ALDH9A1 (108308298); aldehyde dehydrogenase family 7 member A1: ALDH7A1, 108301874.
Step 4: 4-Acetamidobutanoate <=> 4-Aminobutanoate. Reaction R01987. No gene is listed for this step.

Lactosylceramide biosynthesis (module M00066, complete in this genome)
Step 1: N-Acylsphingosine <=> Glucosylceramide. UDP-glucose + N-Acylsphingosine <=> UDP + Glucosylceramide (R01497, EC 2.4.1.80). Catalysed by ceramide glucosyltransferase: UGCG (108285906).
Step 2: Glucosylceramide <=> Lactosylceramide. Glucosylceramide + UDP-alpha-D-galactose <=> Lactosylceramide + UDP (R03354, EC 2.4.1.274). Catalysed by beta-1,4-galactosyltransferase 6: B4GALT6 (108282152); beta-1,4-galactosyltransferase 5: B4GALT5 (108305339).

Glutathione biosynthesis, glutamate => glutathione (module M00118, complete in this genome)
Step 1: L-Glutamate <=> gamma-L-Glutamyl-L-cysteine. ATP + L-Glutamate + L-Cysteine <=> ADP + Orthophosphate + gamma-L-Glutamyl-L-cysteine (R00894, EC 6.3.2.2). Catalysed by glutamate---cysteine ligase catalytic subunit: GCLC (108314145); glutamate---cysteine ligase regulatory subunit: GCLM (108315030).
Step 2: gamma-L-Glutamyl-L-cysteine <=> Glutathione. ATP + gamma-L-Glutamyl-L-cysteine + Glycine <=> ADP + Orthophosphate + Glutathione (R00497, EC 6.3.2.3). Catalysed by glutathione synthase: GSS (108292722).

Cholecalciferol biosynthesis (module M00103, complete in this genome)
Step 1: 7-Dehydrocholesterol <=> Vitamin D3. 7-Dehydrocholesterol + hn <=> Vitamin D3 (R03311). Non-enzymatic.
Step 2: Vitamin D3 <=> Calcidiol. Calcidiol + [Oxidized NADPH---hemoprotein reductase] + H2O <=> Vitamin D3 + [Reduced NADPH---hemoprotein reductase] + Oxygen (R03611, EC 1.14.14.24). Catalysed by vitamin D 25-hydroxylase: CYP2R1 (108302167).
Step 3: Calcidiol <=> Calcitriol. Calcidiol + 2 Reduced adrenal ferredoxin + 2 H+ + Oxygen <=> Calcitriol + Oxidized adrenal ferredoxin + H2O (R03610, EC 1.14.15.18). Catalysed by calcidiol 1-monooxygenase (25-hydroxyvitamin D3 1alpha-hydroxylase): CYP27B1 (108309743).

Sphingosine degradation (module M00100, complete in this genome)
Step 1: Sphingosine <=> Sphingosine 1-phosphate. Sphingosine + ATP <=> Sphingosine 1-phosphate + ADP (R01926, EC 2.7.1.91). Catalysed by sphingosine kinase: SPHK2 (108283881), SPHK1 (108309464).
Step 2: Sphingosine 1-phosphate <=> Ethanolamine phosphate. Sphingosine 1-phosphate <=> Ethanolamine phosphate + Hexadecenal (R06516, EC 4.1.2.27). Catalysed by sphinganine-1-phosphate aldolase: SGPL1 (108318092).

Glycosphingolipid biosynthesis, globo-series, LacCer => Gb4Cer (module M00068, complete in this genome)
Step 1: Lactosylceramide <=> Globotriaosylceramide. UDP-D-galactose + Lactosylceramide <=> UDP + Globotriaosylceramide (R05960, EC 2.4.1.228). Catalysed by lactosylceramide 4-alpha-galactosyltransferase: A4GALT (108297983).
Step 2: Globotriaosylceramide <=> Globoside. UDP-N-acetyl-D-galactosamine + Globotriaosylceramide <=> UDP + Globoside (R05962, EC 2.4.1.79). Catalysed by galactosylgalactosylglucosylceramide beta-D-acetylgalactosaminyltransferase: B3GALNT1 (108310326).

Glycosphingolipid biosynthesis, lacto-series, LacCer => Lc4Cer (module M00070, complete in this genome)
Step 1: Lactosylceramide <=> Lc3Cer. UDP-N-acetyl-D-glucosamine + Lactosylceramide <=> UDP + Lc3Cer (R05971, EC 2.4.1.206). Catalysed by beta-1,3-N-acetylglucosaminyltransferase 5: B3GNT5 (108311058).
Step 2: Lc3Cer <=> Lc4Cer. UDP-D-galactose + Lc3Cer <=> UDP + Lc4Cer (R06006, EC 2.4.1.86). Catalysed by beta-1,3-galactosyltransferase 5: B3GALT5 (108302593); beta-1,3-galactosyltransferase 1: B3GALT1 (108317791); beta-1,3-galactosyltransferase 2: B3GALT2 (108282632).

Glycogen degradation, glycogen => glucose-6P (module M00855, complete in this genome)
Step 1: Starch <=> D-Glucose 1-phosphate. Starch + Orthophosphate <=> Amylose + D-Glucose 1-phosphate (R02111, EC 2.4.1.1). Catalysed by glycogen phosphorylase: PYGL (108287993), PYGM (108310281), PYGB (108313136); glycogen debranching enzyme: AGL (108317256).
Step 2: D-Glucose 1-phosphate <=> D-Glucose 6-phosphate (R08639, EC 5.4.2.2). Catalysed by phosphoglucomutase: PGM1.

GDP-L-Fuc biosynthesis, GDP-Man => GDP-L-Fuc (module M01016, complete in this genome)
Step 1: GDP-mannose <=> GDP-4-dehydro-6-deoxy-D-mannose. GDP-mannose <=> GDP-4-dehydro-6-deoxy-D-mannose + H2O (R00888, EC 4.2.1.47). Catalysed by GDPmannose 4,6-dehydratase: GMDS (108281817).
Step 2: GDP-4-dehydro-6-deoxy-D-mannose <=> GDP-L-fucose. GDP-L-fucose + NADP+ <=> GDP-4-dehydro-6-deoxy-D-mannose + NADPH + H+ (R05692, EC 1.1.1.271). Catalysed by GDP-L-fucose synthase: GFUS (108291283), 108292375.

GDP-L-Fuc biosynthesis, L-Fuc => GDP-L-Fuc (module M01001, complete in this genome)
Step 1: L-Fucose <=> L-Fucose 1-phosphate. ATP + L-Fucose <=> ADP + L-Fucose 1-phosphate (R03161, EC 2.7.1.52). Catalysed by fucokinase: FCSK (108294404).
Step 2: L-Fucose 1-phosphate <=> GDP-L-fucose. GTP + L-Fucose 1-phosphate <=> Diphosphate + GDP-L-fucose (R01951, EC 2.7.7.30). Catalysed by fucose-1-phosphate guanylyltransferase: FPGT (108306655).

Photorespiration (module M00532, partly present)
Step 1: D-Ribulose 1,5-bisphosphate <=> 2-Phosphoglycolate + 3-Phospho-D-glycerate. Reaction R03140. No gene is listed for this step.
Step 2: 2-Phosphoglycolate <=> Glycolate. 2-Phosphoglycolate + H2O <=> Glycolate + Orthophosphate (R01334, EC 3.1.3.18). Catalysed by phosphoglycolate phosphatase: PGP (108290922).
Step 3: Glycolate + Oxygen <=> Glyoxylate + Hydrogen peroxide (R00475, EC 1.1.3.15). Catalysed by (S)-2-hydroxy-acid oxidase: HAO1 (108300969), HAO2 (108301105).
Step 4: Hydrogen peroxide => Oxygen. 2 Hydrogen peroxide <=> Oxygen + 2 H2O (R00009, EC 1.11.1.6). Catalysed by catalase: CAT (108305771).
Step 5: From the product of step 3: Glyoxylate + L-Glutamate <=> 2-Oxoglutarate + Glycine. Glycine + 2-Oxoglutarate <=> Glyoxylate + L-Glutamate (R00372, EC 2.6.1.44). Catalysed by alanine-glyoxylate transaminase / (R)-3-amino-2-methylpropionate-pyruvate transaminase: AGXT2 (108317656); alanine-glyoxylate transaminase / serine-glyoxylate transaminase / serine-pyruvate transaminase: AGXT (108290781).
  Alternative to step 5: Glyoxylate <=> Glycine. L-Alanine + Glyoxylate <=> Pyruvate + Glycine (R00369, EC 2.6.1.44). Catalysed by alanine-glyoxylate transaminase / (R)-3-amino-2-methylpropionate-pyruvate transaminase: AGXT2; alanine-glyoxylate transaminase / serine-glyoxylate transaminase / serine-pyruvate transaminase: AGXT.
Step 6: Glycine <=> L-Serine. Reaction R00945 (SHMT1, SHMT2), as in step 1 of module M00141.
Step 7: L-Serine + Glyoxylate <=> Hydroxypyruvate + Glycine (R00588, EC 2.6.1.45). Catalysed by alanine-glyoxylate transaminase / serine-glyoxylate transaminase / serine-pyruvate transaminase: AGXT.
Step 8: Hydroxypyruvate <=> D-Glycerate. D-Glycerate + NAD+ <=> Hydroxypyruvate + NADH + H+ (R01388, EC 1.1.1.81). Catalysed by glyoxylate/hydroxypyruvate reductase: GRHPR (108314286). Alternatively: D-Glycerate + NADP+ <=> Hydroxypyruvate + NADPH + H+ (R01392, EC 1.1.1.79, 1.1.1.81). Catalysed by glyoxylate/hydroxypyruvate reductase: GRHPR.
Step 9: D-Glycerate <=> 3-Phospho-D-glycerate. Reaction R01514. No gene is listed for this step.
Step 10: From the product of step 7: Glycine <=> Ammonia. Reaction R01221 (GLDC, DLD, AMT, 108307656, GCSH), as in step 4 of module M00621.

Tetrahydrofolate biosynthesis, GTP => THF (module M00126, partly present)
Step 1: GTP <=> Formamidopyrimidine nucleoside triphosphate. Reaction R00428 (GCH1), as in step 1 of module M00842.
Step 2: Formamidopyrimidine nucleoside triphosphate <=> 2,5-Diaminopyrimidine nucleoside triphosphate. Reaction R05046 (GCH1), as in step 2 of module M00842.
Step 3: 2,5-Diaminopyrimidine nucleoside triphosphate <=> 2,5-Diamino-6-(5'-triphosphoryl-3',4'-trihydroxy-2'-oxopentyl)-amino-4-oxopyrimidine. Reaction R05048 (GCH1), as in step 3 of module M00842.
Step 4: 2,5-Diamino-6-(5'-triphosphoryl-3',4'-trihydroxy-2'-oxopentyl)-amino-4-oxopyrimidine <=> 7,8-Dihydroneopterin 3'-triphosphate. Reaction R04639 (GCH1), as in step 4 of module M00842.
Step 5: 7,8-Dihydroneopterin 3'-triphosphate <=> Dihydroneopterin phosphate. Reaction R04638. No gene is listed for this step.
Step 6: Dihydroneopterin phosphate <=> 7,8-Dihydroneopterin. Reaction R04621. No gene is listed for this step.
  Alternative to steps 5-6: 7,8-Dihydroneopterin 3'-triphosphate <=> 7,8-Dihydroneopterin. 7,8-Dihydroneopterin 3'-triphosphate + 3 H2O <=> 7,8-Dihydroneopterin + 3 Orthophosphate (R04620, EC 3.1.3.1). Catalysed by alkaline phosphatase: ALPL (108288034), 108294611, 108294612.
Step 7: 7,8-Dihydroneopterin <=> 6-(Hydroxymethyl)-7,8-dihydropterin. Reaction R03504. No gene is listed for this step.
Step 8: 6-(Hydroxymethyl)-7,8-dihydropterin <=> 6-Hydroxymethyl-7,8-dihydropterin diphosphate. Reaction R03503. No gene is listed for this step.
Step 9: From the product of step 7: 6-(Hydroxymethyl)-7,8-dihydropterin <=> Dihydropteroate. Reaction R03066. No gene is listed for this step.
Step 10: From the product of step 8: 6-Hydroxymethyl-7,8-dihydropterin diphosphate <=> Dihydropteroate. Reaction R03067. No gene is listed for this step.
Step 11: Dihydropteroate <=> Dihydrofolate. ATP + Dihydropteroate + L-Glutamate <=> ADP + Orthophosphate + Dihydrofolate (R02237, EC 6.3.2.17). Catalysed by folylpolyglutamate synthase: FPGS (108318249).
Step 12: Dihydrofolate <=> Tetrahydrofolate. Tetrahydrofolate + NAD+ <=> Dihydrofolate + NADH + H+ (R00936, EC 1.5.1.3). Catalysed by dihydrofolate reductase: DHFR (108288572), DHFR2 (108297092), 108314003. Alternatively: Tetrahydrofolate + NADP+ <=> Dihydrofolate + NADPH + H+ (R00939, EC 1.5.1.3). Catalysed by dihydrofolate reductase: DHFR, DHFR2, 108314003.

GPI-anchor biosynthesis, core oligosaccharide (module M00065, partly present)
Step 1: 1-Phosphatidyl-D-myo-inositol <=> (GlcNAc)1 (Ino-P)1. UDP-N-acetyl-D-glucosamine + 1-Phosphatidyl-D-myo-inositol <=> UDP + G00143 (R05916, EC 2.4.1.198). Catalysed by phosphatidylinositol N-acetylglucosaminyltransferase subunit A: PIGA (108291893), 108317974; phosphatidylinositol N-acetylglucosaminyltransferase subunit H: PIGH (108284184), 108310314; phosphatidylinositol N-acetylglucosaminyltransferase subunit C: PIGC (108305387); phosphatidylinositol N-acetylglucosaminyltransferase subunit Q: PIGQ (108290862); phosphatidylinositol N-acetylglucosaminyltransferase subunit P: PIGP (108302568); dolichol phosphate-mannose biosynthesis regulatory protein: DPM2 (108318185); phosphatidylinositol N-acetylglucosaminyltransferase subunit Y: PIGY (108315660).
Step 2: (GlcNAc)1 (Ino-P)1 <=> (GlcN)1 (Ino-P)1. G00143 + H2O <=> G00144 + Acetate (R05917, EC 3.5.1.89). Catalysed by N-acetylglucosaminylphosphatidylinositol deacetylase: PIGL (108281293).
Step 3: (GlcN)1 (Ino-P)1 <=> (GlcN)1 (Ino(acyl)-P)1. Reaction R05918. No gene is listed for this step.
Step 4: (GlcN)1 (Ino(acyl)-P)1 <=> (GlcN)1 (Ino(acyl)-P)1 (Man)1. Dolichyl phosphate D-mannose + G00145 <=> Dolichyl phosphate + G00146 (R05919, EC 2.4.1.-). Catalysed by GPI mannosyltransferase 1 subunit M: PIGM (108286044).
Step 5: (GlcN)1 (Ino(acyl)-P)1 (Man)1 <=> (GlcN)1 (Ino(acyl)-P)1 (Man)2. G00146 + Dolichyl phosphate D-mannose <=> G13128 + Dolichyl phosphate (R12350, EC 2.4.1.-). Catalysed by GPI mannosyltransferase 2: PIGV (108308800).
Step 6: (GlcN)1 (Ino(acyl)-P)1 (Man)2 <=> (GlcN)1 (Ino(acyl)-P)1 (Man)2 (EtN)1 (P)1. G13128 + Phosphatidylethanolamine <=> G00148 + 1,2-Diacyl-sn-glycerol (R12351, EC 2.7.-.-). Catalysed by GPI ethanolamine phosphate transferase 1: PIGN (108304590).
Step 7: (GlcN)1 (Ino(acyl)-P)1 (Man)2 (EtN)1 (P)1 <=> (GlcN)1 (Ino(acyl)-P)1 (Man)3 (EtN)1 (P)1. Dolichyl phosphate D-mannose + G00148 <=> Dolichyl phosphate + G00149 (R05922, EC 2.4.1.-). Catalysed by GPI mannosyltransferase 3: PIGB (108314462).
Step 8: (GlcN)1 (Ino(acyl)-P)1 (Man)3 (EtN)1 (P)1 <=> (GlcN)1 (Ino(acyl)-P)1 (Man)3 (EtN)2 (P)2. Phosphatidylethanolamine + G00149 <=> 1,2-Diacyl-sn-glycerol + G13044 (R08107, EC 2.7.-.-). Catalysed by GPI ethanolamine phosphate transferase 2/3 subunit F: PIGF (108292089); GPI ethanolamine phosphate transferase 3 subunit O: PIGO (108314226).
Step 9: (GlcN)1 (Ino(acyl)-P)1 (Man)3 (EtN)2 (P)2 <=> (GlcN)1 (Ino(acyl)-P)1 (Man)3 (EtN)3 (P)3. Phosphatidylethanolamine + G13044 <=> 1,2-Diacyl-sn-glycerol + G13152 (R12702, EC 2.7.-.-). Catalysed by GPI ethanolamine phosphate transferase 2/3 subunit F: PIGF; ethanolamine phosphate transferase 2 subunit G: PIGG (108311531).

De novo purine biosynthesis, PRPP + glutamine => IMP (module M00048, partly present)
Step 1: 5-Phospho-alpha-D-ribose 1-diphosphate + L-Glutamine <=> 5-Phosphoribosylamine. 5-Phosphoribosylamine + Diphosphate + L-Glutamate <=> L-Glutamine + 5-Phospho-alpha-D-ribose 1-diphosphate + H2O (R01072, EC 2.4.2.14). Catalysed by amidophosphoribosyltransferase: PPAT (108296112).
Step 2: 5-Phosphoribosylamine <=> 5'-Phosphoribosylglycinamide. Reaction R04144. No gene is listed for this step.
Step 3: 5'-Phosphoribosylglycinamide <=> 5'-Phosphoribosyl-N-formylglycinamide. Reaction R04325 or R06974. No gene is listed for this step.
Step 4: 5'-Phosphoribosyl-N-formylglycinamide <=> 2-(Formamido)-N1-(5'-phosphoribosyl)acetamidine. ATP + 5'-Phosphoribosyl-N-formylglycinamide + L-Glutamine + H2O <=> ADP + Orthophosphate + 2-(Formamido)-N1-(5'-phosphoribosyl)acetamidine + L-Glutamate (R04463, EC 6.3.5.3). Catalysed by phosphoribosylformylglycinamidine synthase: PFAS (108306529).
Step 5: 2-(Formamido)-N1-(5'-phosphoribosyl)acetamidine <=> Aminoimidazole ribotide. Reaction R04208. No gene is listed for this step.
Step 6: Aminoimidazole ribotide <=> 5-Carboxyamino-1-(5-phospho-D-ribosyl)imidazole. Reaction R07404. No gene is listed for this step.
Step 7: 5-Carboxyamino-1-(5-phospho-D-ribosyl)imidazole <=> 1-(5-Phospho-D-ribosyl)-5-amino-4-imidazolecarboxylate. Reaction R07405. No gene is listed for this step.
  Alternative to steps 6-7: Aminoimidazole ribotide <=> 1-(5-Phospho-D-ribosyl)-5-amino-4-imidazolecarboxylate. 1-(5-Phospho-D-ribosyl)-5-amino-4-imidazolecarboxylate <=> Aminoimidazole ribotide + CO2 (R04209, EC 4.1.1.21). Catalysed by phosphoribosylaminoimidazole carboxylase / phosphoribosylaminoimidazole-succinocarboxamide synthase: PAICS (108296113), 108296114.
Step 8: 1-(5-Phospho-D-ribosyl)-5-amino-4-imidazolecarboxylate <=> 1-(5'-Phosphoribosyl)-5-amino-4-(N-succinocarboxamide)-imidazole. ATP + 1-(5-Phospho-D-ribosyl)-5-amino-4-imidazolecarboxylate + L-Aspartate <=> ADP + Orthophosphate + 1-(5'-Phosphoribosyl)-5-amino-4-(N-succinocarboxamide)-imidazole (R04591, EC 6.3.2.6). Catalysed by phosphoribosylaminoimidazole carboxylase / phosphoribosylaminoimidazole-succinocarboxamide synthase: PAICS, 108296114.
Step 9: 1-(5'-Phosphoribosyl)-5-amino-4-(N-succinocarboxamide)-imidazole <=> 1-(5'-Phosphoribosyl)-5-amino-4-imidazolecarboxamide. 1-(5'-Phosphoribosyl)-5-amino-4-(N-succinocarboxamide)-imidazole <=> Fumarate + 1-(5'-Phosphoribosyl)-5-amino-4-imidazolecarboxamide (R04559, EC 4.3.2.2). Catalysed by adenylosuccinate lyase: ADSL.
Step 10: 1-(5'-Phosphoribosyl)-5-amino-4-imidazolecarboxamide <=> 1-(5'-Phosphoribosyl)-5-formamido-4-imidazolecarboxamide. 10-Formyltetrahydrofolate + 1-(5'-Phosphoribosyl)-5-amino-4-imidazolecarboxamide <=> Tetrahydrofolate + 1-(5'-Phosphoribosyl)-5-formamido-4-imidazolecarboxamide (R04560, EC 2.1.2.3). Catalysed by phosphoribosylaminoimidazolecarboxamide formyltransferase / IMP cyclohydrolase: 108306195, ATIC (108308884).
Step 11: 1-(5'-Phosphoribosyl)-5-formamido-4-imidazolecarboxamide <=> IMP. IMP + H2O <=> 1-(5'-Phosphoribosyl)-5-formamido-4-imidazolecarboxamide (R01127, EC 3.5.4.10). Catalysed by phosphoribosylaminoimidazolecarboxamide formyltransferase / IMP cyclohydrolase: 108306195, ATIC.

De novo pyrimidine biosynthesis, glutamine (+ PRPP) => UMP (module M00051, partly present)
Step 1: L-Glutamine <=> Carbamoyl phosphate. 2 ATP + L-Glutamine + HCO3- + H2O <=> 2 ADP + Orthophosphate + L-Glutamate + Carbamoyl phosphate (R00575, EC 6.3.5.5). Catalysed by carbamoyl-phosphate synthase / aspartate carbamoyltransferase / dihydroorotase: CAD (108315922).
Step 2: Carbamoyl phosphate <=> N-Carbamoyl-L-aspartate. Carbamoyl phosphate + L-Aspartate <=> Orthophosphate + N-Carbamoyl-L-aspartate (R01397, EC 2.1.3.2). Catalysed by carbamoyl-phosphate synthase / aspartate carbamoyltransferase / dihydroorotase: CAD.
Step 3: N-Carbamoyl-L-aspartate <=> (S)-Dihydroorotate. (S)-Dihydroorotate + H2O <=> N-Carbamoyl-L-aspartate (R01993, EC 3.5.2.3). Catalysed by carbamoyl-phosphate synthase / aspartate carbamoyltransferase / dihydroorotase: CAD.
Step 4: (S)-Dihydroorotate <=> Orotate. (S)-Dihydroorotate + Quinone <=> Orotate + Hydroquinone (R01868, EC 1.3.5.2). Catalysed by dihydroorotate dehydrogenase: DHODH (108311794).
Step 5: Orotate + 5-Phospho-alpha-D-ribose 1-diphosphate <=> Orotidine 5'-phosphate. Orotidine 5'-phosphate + Diphosphate <=> Orotate + 5-Phospho-alpha-D-ribose 1-diphosphate (R01870, EC 2.4.2.10). Catalysed by uridine monophosphate synthetase: 108294215, 108294219.
Step 6: Orotidine 5'-phosphate <=> UMP. Orotidine 5'-phosphate <=> UMP + CO2 (R00965, EC 4.1.1.23). Catalysed by uridine monophosphate synthetase: 108294215, 108294219.
